pyruvate fermentation to acetate IV in Clostridiales bacterium
Subsystem of Generated by homology with MetaCyc database (JunGeng/Microbiota-D3), a genome-scale metabolic model of Clostridiales bacterium. It holds 3 reactions and 7 genes.

1. acetate kinase, EC 2.7.2.1
   acetate + ATP <=> acetyl phosphate + ADP  (system)
   Genes: WP_008717094.1 or WP_008725999.1 or WP_008726092.1

2. phosphate acetyltransferase;phosphotransacetylase, EC 2.3.1.8
   acetyl-CoA + phosphate <=> acetyl phosphate + CoA  (system)
   Genes: WP_008717090.1 or WP_008717469.1 or WP_008726001.1

3. pyruvate formate-lyase;pyruvate formate lyase, EC 2.3.1.54
   acetyl-CoA + formate <=> CoA + pyruvate  (system)
   Genes: WP_008720332.1

Genes: WP_008717094.1, WP_008725999.1, WP_008726092.1, WP_008720332.1, WP_008717090.1, WP_008717469.1, WP_008726001.1